A KEGG organism pathway
Organism: Carassius gibelio (silver crucian carp) (Eukaryotes > Animals > Fishes > Cypriniformes) (part 14 of 15)
Projected from a reference pathway through KEGG orthologs, so not all of it need apply to this organism.

[Further reactions]
  Protein N6,N6-dimethyl-L-lysine <=> Protein N6,N6,N6-trimethyl-L-lysine. S-Adenosyl-L-methionine + Protein N6,N6-dimethyl-L-lysine <=> S-Adenosyl-L-homocysteine + Protein N6,N6,N6-trimethyl-L-lysine (R04867, EC 2.1.1.354, 2.1.1.355, 2.1.1.356, 2.1.1.359, 2.1.1.360, 2.1.1.366, 2.1.1.60). Catalysed by [histone H3]-lysine4 N-trimethyltransferase ASH1L: 127934925, 127979019; [histone H3]-lysine4 N-trimethyltransferase MLL1: kmt2a, 128029223; [histone H3]-lysine4 N-trimethyltransferase MLL2: 127945167, 128011063; [histone H3]-lysine4 N-trimethyltransferase MLL3: 127946125, 127950906, kmt2ca, 128025086; [histone H3]-lysine4 N-trimethyltransferase MLL5: 127956623, kmt2e; [histone H3]-lysine9 N-trimethyltransferase SUV39H: 127963667, suv39h1a, 128018622; [histone H3]-lysine9 N-trimethyltransferase EHMT: 127941610, ehmt1a, ehmt2, 127985727, 128008940; [histone H3]-N6,N6-dimethyl-lysine9 N-methyltransferase: 127935667, setdb1b (127974706), 127979020, 128030992; [histone H3]-lysine4 N-trimethyltransferase SETD1: 127950214, 127953796, setd1bb, 127966568, setd1ba; [histone H3]-lysine36 N-trimethyltransferase: 127969714, setd2, 128030804; [histone H3]-lysine36 N-dimethyltransferase NSD2: 127969808, 128026354; [histone H3]-lysine4 N-dimethyltransferase / [histone H3]-lysine27 N-dimethyltransferase: 127966832, 128021289; [histone H3]-lysine4/36 N-trimethyltransferase SMYD: 127933367, smyd2b, 127958903, smyd1b, 127976654, smyd1a, smyd3; [histone H3]-lysine79 N-trimethyltransferase: 127942988, dot1l; [histone H3]-lysine27 N-trimethyltransferase EZH2: 127946210, ezh2; [histone H3]-lysine9 N-trimethyltransferase PRDM2: 127964044, 127968197, 128018573, 128022285; [histone H3]-lysine4 N-trimethyltransferase MLL4: kmt2ba, kmt2bb, 127979018, 128028980; [histone H3]-lysine36 N-dimethyltransferase NSD1: 127971584, nsd1b, 128027578; [histone H3]-lysine27 N-trimethyltransferase EZH1: 127951387, 127952888; [histone H3]-lysine9 N-trimethyltransferase SETDB2: setdb2; calmodulin-lysine N-methyltransferase: 127970047, camkmt; [histone H3]-lysine4 N-trimethyltransferase PRDM7/9: 127969162, 128024935.
  Glutaminyl-tRNA <=> L-Glutamyl-tRNA(Gln). Glutaminyl-tRNA + L-Glutamate + Orthophosphate + ADP <=> L-Glutamyl-tRNA(Gln) + L-Glutamine + ATP + H2O (R03905, EC 6.3.5.7). Catalysed by aspartyl-tRNA(Asn)/glutamyl-tRNA(Gln) amidotransferase subunit A: qrsl1 (127976085); aspartyl-tRNA(Asn)/glutamyl-tRNA(Gln) amidotransferase subunit B: gatb (127948808).
  Chondroitin <=> Dermatan (R04104, EC 5.1.3.19). Catalysed by chondroitin-glucuronate 5-epimerase: 127938834, 127946138, dsela (127950352), dse (127983891), 128029254.
  3-Hydroxyisovaleryl-CoA <=> 3-Methylcrotonyl-CoA. 3-Hydroxyisovaleryl-CoA <=> 3-Methylcrotonyl-CoA + H2O (R04137, EC 4.2.1.17). Catalysed by enoyl-CoA hydratase: echs1, 128026219; enoyl-CoA hydratase / 3-hydroxyacyl-CoA dehydrogenase / 3,2-trans-enoyl-CoA isomerase: ehhadh; enoyl-CoA hydratase / long-chain 3-hydroxyacyl-CoA dehydrogenase: 127933597, hadhaa, 127976195.
  2-Acyl-1-alkyl-sn-glycero-3-phosphate <=> 1-Alkyl-2-acylglycerol. 2-Acyl-1-alkyl-sn-glycero-3-phosphate + H2O <=> 1-Alkyl-2-acylglycerol + Orthophosphate (R04162, EC 3.1.3.4). Catalysed by phospholipid phosphatase: 127937531, 127938725, 127942550, plpp2a, 127953224, ppap2d, plpp1b, plpp1a, 127983909, plpp2b, 128019077, 128021388.
  Globoside <=> alpha-D-Galactosyl-(1->4)-beta-D-galactosyl-(1->4)-beta-D-glucosyl-(1<->1)-ceramide. alpha-D-Galactosyl-(1->4)-beta-D-galactosyl-(1->4)-beta-D-glucosyl-(1<->1)-ceramide + N-Acetyl-D-galactosamine <=> Globoside + H2O (R04184, EC 3.2.1.52). Catalysed by hexosaminidase: 127947500, 127957931, 128005939, 128013728.
  alpha-D-Galactosyl-(1->4)-beta-D-galactosyl-(1->4)-beta-D-glucosyl-(1<->1)-ceramide <=> Lactosylceramide. alpha-D-Galactosyl-(1->4)-beta-D-galactosyl-(1->4)-beta-D-glucosyl-(1<->1)-ceramide + H2O <=> D-Galactose + Lactosylceramide (R03618, EC 3.2.1.22). Catalysed by alpha-galactosidase: gla, 128027729.
  (2S,3S)-3-Hydroxy-2-methylbutanoyl-CoA <=> 2-Methylacetoacetyl-CoA. (2S,3S)-3-Hydroxy-2-methylbutanoyl-CoA + NAD+ <=> 2-Methylacetoacetyl-CoA + NADH + H+ (R04203, EC 1.1.1.178, 1.1.1.35). Catalysed by 3-hydroxyacyl-CoA dehydrogenase: hadh; enoyl-CoA hydratase / 3-hydroxyacyl-CoA dehydrogenase / 3,2-trans-enoyl-CoA isomerase: ehhadh; 3-hydroxyacyl-CoA dehydrogenase / 3-hydroxy-2-methylbutyryl-CoA dehydrogenase: 127944159, hsd17b10 (128011065).
  (2S,3S)-3-Hydroxy-2-methylbutanoyl-CoA <=> 2-Methylbut-2-enoyl-CoA. (2S,3S)-3-Hydroxy-2-methylbutanoyl-CoA <=> 2-Methylbut-2-enoyl-CoA + H2O (R04204, EC 4.2.1.17). Catalysed by enoyl-CoA hydratase: echs1, 128026219; enoyl-CoA hydratase / 3-hydroxyacyl-CoA dehydrogenase / 3,2-trans-enoyl-CoA isomerase: ehhadh; enoyl-CoA hydratase / long-chain 3-hydroxyacyl-CoA dehydrogenase: 127933597, hadhaa, 127976195.
  2-Methylbut-2-enoyl-CoA <=> (S)-2-Methylbutanoyl-CoA. (S)-2-Methylbutanoyl-CoA + Acceptor <=> 2-Methylbut-2-enoyl-CoA + Reduced acceptor (R03172, EC 1.3.8.1, 1.3.8.5, 1.3.8.7). Catalysed by butyryl-CoA dehydrogenase: acads; acyl-CoA dehydrogenase: acadm, 128029104; short-chain 2-methylacyl-CoA dehydrogenase: acadsb.
  2-Aminoethylphosphonate <=> CMP-2-aminoethylphosphonate. CTP + 2-Aminoethylphosphonate <=> Diphosphate + CMP-2-aminoethylphosphonate (R04247, EC 2.7.7.14). Catalysed by ethanolamine-phosphate cytidylyltransferase: 127942978, 127953406, 127986417, 127988194.
  CMP-2-aminoethylphosphonate <=> Diacylglyceryl-2-aminoethylphosphonate. CMP-2-aminoethylphosphonate + 1,2-Diacyl-sn-glycerol <=> CMP + Diacylglyceryl-2-aminoethylphosphonate (R04920, EC 2.7.8.1). Catalysed by ethanolaminephosphotransferase: selenoi; choline/ethanolamine phosphotransferase: 127943017, cept1a, cept1b, 128018892.
  trans-3-Hydroxy-L-proline <=> 1-Pyrroline-2-carboxylate. trans-3-Hydroxy-L-proline <=> 1-Pyrroline-2-carboxylate + H2O (R04374, EC 4.2.1.77). Catalysed by trans-L-3-hydroxyproline dehydratase: 127983935.
  1-(1-Alkenyl)-sn-glycero-3-phosphoethanolamine <=> O-1-Alk-1-enyl-2-acyl-sn-glycero-3-phosphoethanolamine. Acyl-CoA + 1-(1-Alkenyl)-sn-glycero-3-phosphoethanolamine <=> CoA + O-1-Alk-1-enyl-2-acyl-sn-glycero-3-phosphoethanolamine (R04413, EC 2.3.1.121). Catalysed by lysophospholipid acyltransferase: 127962242, lpcat4.
  O-1-Alk-1-enyl-2-acyl-sn-glycero-3-phosphoethanolamine <=> 1-Alkyl-2-acylglycerophosphoethanolamine. 1-Alkyl-2-acylglycerophosphoethanolamine + 2 Ferrocytochrome b5 + Oxygen + 2 H+ <=> O-1-Alk-1-enyl-2-acyl-sn-glycero-3-phosphoethanolamine + 2 Ferricytochrome b5 + 2 H2O (R04571, EC 1.14.19.77). Catalysed by plasmanylethanolamine desaturase: 127934370, peds1b (127963826), peds1a (127977594), 128018559.
  O-1-Alk-1-enyl-2-acyl-sn-glycero-3-phosphoethanolamine <=> 1-Alkenyl-2-acylglycerol. O-1-Alk-1-enyl-2-acyl-sn-glycero-3-phosphoethanolamine + CMP <=> 1-Alkenyl-2-acylglycerol + CDP-ethanolamine (R07384, EC 2.7.8.1). Catalysed by ethanolaminephosphotransferase: selenoi; choline/ethanolamine phosphotransferase: 127943017, cept1a, cept1b, 128018892.
  O-1-Alk-1-enyl-2-acyl-sn-glycero-3-phosphoethanolamine <=> 2-Acyl-1-(1-alkenyl)-sn-glycero-3-phosphate. O-1-Alk-1-enyl-2-acyl-sn-glycero-3-phosphoethanolamine + H2O <=> 2-Acyl-1-(1-alkenyl)-sn-glycero-3-phosphate + Ethanolamine (R07385, EC 3.1.4.4). Catalysed by phospholipase D1/2: 127946368, pld1a, 127958131, 127965556, 128003616, pld1b, 128028999; phospholipase D3/4: 127933565, 127934630, 127977106, 127977778, 127987465.
  Phosphatidylinositol-3,4,5-trisphosphate <=> 1-Phosphatidyl-D-myo-inositol 4,5-bisphosphate. Phosphatidylinositol-3,4,5-trisphosphate + H2O <=> 1-Phosphatidyl-D-myo-inositol 4,5-bisphosphate + Orthophosphate (R04513, EC 3.1.3.67). Catalysed by phosphatidylinositol-3,4,5-trisphosphate 3-phosphatase and dual-specificity protein phosphatase PTEN: 127933323, ptenb, 127976246, 128025117.
  Phosphatidylinositol-3,4,5-trisphosphate <=> 1-Phosphatidyl-D-myo-inositol 4,5-bisphosphate. ATP + 1-Phosphatidyl-D-myo-inositol 4,5-bisphosphate <=> ADP + Phosphatidylinositol-3,4,5-trisphosphate (R04545, EC 2.7.1.153). Catalysed by phosphatidylinositol-4,5-bisphosphate 3-kinase catalytic subunit alpha/beta/delta: 127944621, 127968215, pik3cb (127972532), zgc:158659 (128011316), pik3cd (128011350), 128022166; phosphatidylinositol-4,5-bisphosphate 3-kinase catalytic subunit gamma: si:rp71-17i16.5 (127944295), 127956869, 127978781.
  D-Galactosyl-N-acetyl-D-galactosaminyl-(N-acetylneuraminyl)-D-galactosyl-D-glucosylceramide <=> N-Acetyl-D-galactosaminyl-(N-acetylneuraminyl)-D-galactosyl-D-glucosylceramide. D-Galactosyl-N-acetyl-D-galactosaminyl-(N-acetylneuraminyl)-D-galactosyl-D-glucosylceramide + H2O <=> N-Acetyl-D-galactosaminyl-(N-acetylneuraminyl)-D-galactosyl-D-glucosylceramide + D-Galactose (R04633, EC 3.2.1.23). Catalysed by beta-galactosidase: glb1.
  N-Acetyl-D-galactosaminyl-(N-acetylneuraminyl)-D-galactosyl-D-glucosylceramide <=> GM3. N-Acetyl-D-galactosaminyl-(N-acetylneuraminyl)-D-galactosyl-D-glucosylceramide + H2O <=> GM3 + N-Acetyl-D-galactosamine (R04586, EC 3.2.1.52). Catalysed by hexosaminidase: 127947500, 127957931, 128005939, 128013728.
  GM3 <=> Lactosylceramide. Lactosylceramide + N-Acetylneuraminate <=> GM3 + H2O (R03491, EC 3.2.1.18). Catalysed by sialidase-1: 127935517, 127935518, 127935839, 127978996, 127978997; sialidase-2/3/4: 127941604, 127941605, 127941607, 127985936, 127985939, neu4.
  21-Deoxycortisol <=> 11beta-Hydroxyprogesterone. 21-Deoxycortisol + [Oxidized NADPH---hemoprotein reductase] + H2O <=> 11beta-Hydroxyprogesterone + [Reduced NADPH---hemoprotein reductase] + Oxygen (R04852, EC 1.14.14.19). Catalysed by steroid 17alpha-monooxygenase / 17alpha-hydroxyprogesterone deacetylase: cyp17a1, 128012018.
  5-Hydroxyindoleacetaldehyde <=> 5-Hydroxyindoleacetate. 5-Hydroxyindoleacetaldehyde + NAD+ + H2O <=> 5-Hydroxyindoleacetate + H+ + NADH (R04903, EC 1.2.1.3). Catalysed by aldehyde dehydrogenase (NAD+): 127941997, aldh16a1, 127953696, 127957401, aldh3a1, aldh3a2a, 127985641; aldehyde dehydrogenase family 9 member A1: aldh9a1b, 127963451, 128018744; aldehyde dehydrogenase family 7 member A1: aldh7a1.
  5-Hydroxyindoleacetaldehyde <=> 5-Hydroxyindoleacetate. 5-Hydroxyindoleacetaldehyde + Oxygen + H2O <=> 5-Hydroxyindoleacetate + Hydrogen peroxide (R04904, EC 1.2.3.1). Catalysed by aldehyde oxidase: aox6, aox5.
  5-Hydroxykynurenamine <=> 4,6-Dihydroxyquinoline. 5-Hydroxykynurenamine + H2O + Oxygen <=> 4,6-Dihydroxyquinoline + Ammonia + Hydrogen peroxide + H2O (R04908, EC 1.4.3.4). Catalysed by monoamine oxidase: maoa, 128019948, 128021321.
  5-Hydroxykynurenamine <=> 5-Hydroxykynurenine. 5-Hydroxykynurenamine + CO2 <=> 5-Hydroxykynurenine (R04909, EC 4.1.1.28). Catalysed by aromatic-L-amino-acid/L-tryptophan decarboxylase: 127974302, 128030946.
  Se-Methyl-L-selenocysteine <=> Methaneselenol. Se-Methyl-L-selenocysteine + H2O <=> Pyruvate + Ammonia + Methaneselenol (R09366, EC 4.4.1.1, 4.4.1.13). Catalysed by kynurenine---oxoglutarate transaminase / cysteine-S-conjugate beta-lyase / glutamine---phenylpyruvate transaminase: kyat1, 127959853, 128006332; cystathionine gamma-lyase: 127959445, 128015702.
  L-Selenocystathionine <=> Selenohomocysteine. L-Selenocystathionine + H2O <=> Selenohomocysteine + Ammonia + Pyruvate (R04941, EC 4.4.1.13). Catalysed by kynurenine---oxoglutarate transaminase / cysteine-S-conjugate beta-lyase / glutamine---phenylpyruvate transaminase: kyat1, 127959853, 128006332.
  Selenohomocysteine <=> L-Selenomethionine. Selenohomocysteine + 5-Methyltetrahydropteroyltri-L-glutamate <=> L-Selenomethionine + Tetrahydropteroyltri-L-glutamate (R09365, EC 2.1.1.13). Catalysed by 5-methyltetrahydrofolate--homocysteine methyltransferase: mtr.
  L-Selenomethionine <=> Methaneselenol. L-Selenomethionine + H2O <=> Methaneselenol + Ammonia + 2-Oxobutanoate (R04770, EC 4.4.1.1). Catalysed by cystathionine gamma-lyase: 127959445, 128015702.
  L-Selenomethionine <=> Selenomethionyl-tRNA(Met). ATP + L-Selenomethionine + tRNA(Met) <=> AMP + Diphosphate + Selenomethionyl-tRNA(Met) (R04773, EC 6.1.1.10). Catalysed by methionyl-tRNA synthetase: 127959763, 128016067, mars2 (128027369).
  D-Urobilinogen <=> Bilirubin beta-diglucuronide. Bilirubin beta-diglucuronide + 2 H2O + 3 Reduced acceptor <=> D-Urobilinogen + 2 D-Glucuronate + 3 Acceptor (R04979, EC 3.2.1.31). Catalysed by beta-glucuronidase: gusb, 128014904.
  GA1 <=> GA2. GA1 + H2O <=> GA2 + D-Galactose (R05112, EC 3.2.1.23). Catalysed by beta-galactosidase: glb1.
  GA2 <=> Lactosylceramide. GA2 + H2O <=> Lactosylceramide + N-Acetyl-D-galactosamine (R03492, EC 3.2.1.52). Catalysed by hexosaminidase: 127947500, 127957931, 128005939, 128013728.
  trans-3-Chloroacrylic acid <=> trans-3-Chloroallyl aldehyde. trans-3-Chloroallyl aldehyde + H2O <=> trans-3-Chloroacrylic acid + 2 H+ (R05237, EC 1.2.1.3). Catalysed by aldehyde dehydrogenase (NAD+): 127941997, aldh16a1, 127953696, 127957401, aldh3a1, aldh3a2a, 127985641.
  trans-3-Chloroallyl aldehyde <=> trans-3-Chloro-2-propene-1-ol. trans-3-Chloro-2-propene-1-ol + NAD+ <=> trans-3-Chloroallyl aldehyde + NADH + H+ (R05233, EC 1.1.1.1). Catalysed by S-(hydroxymethyl)glutathione dehydrogenase / alcohol dehydrogenase: 127934282, 127970195, 127970196, adh5, zgc:77938, adh5l, 128026349, 128027309, 128027495.
  cis-3-Chloroacrylic acid <=> cis-3-Chloroallyl aldehyde. cis-3-Chloroallyl aldehyde + H2O <=> cis-3-Chloroacrylic acid + 2 H+ (R05238, EC 1.2.1.3). Catalysed by aldehyde dehydrogenase (NAD+): 127941997, aldh16a1, 127953696, 127957401, aldh3a1, aldh3a2a, 127985641.
  cis-3-Chloroallyl aldehyde <=> cis-3-Chloro-2-propene-1-ol. cis-3-Chloro-2-propene-1-ol + NAD+ <=> cis-3-Chloroallyl aldehyde + NADH + H+ (R05234, EC 1.1.1.1). Catalysed by S-(hydroxymethyl)glutathione dehydrogenase / alcohol dehydrogenase: 127934282, 127970195, 127970196, adh5, zgc:77938, adh5l, 128026349, 128027309, 128027495.
  Chloroacetic acid <=> Chloroacetaldehyde. Chloroacetaldehyde + NAD+ + H2O <=> Chloroacetic acid + NADH + H+ (R05286, EC 1.2.1.3). Catalysed by aldehyde dehydrogenase (NAD+): 127941997, aldh16a1, 127953696, 127957401, aldh3a1, aldh3a2a, 127985641.
  cis-2-Chloro-4-carboxymethylenebut-2-en-1,4-olide <=> 2-Chloromaleylacetate. cis-2-Chloro-4-carboxymethylenebut-2-en-1,4-olide + H2O <=> 2-Chloromaleylacetate (R05511, EC 3.1.1.45). Catalysed by carboxymethylenebutenolidase: cmbl.
  Reduced riboflavin <=> Riboflavin. Reduced riboflavin + NADP+ <=> Riboflavin + NADPH + H+ (R05707, EC 1.5.1.30). Catalysed by biliverdin reductase / flavin reductase: 127934336, blvrb.
  1-Phosphatidyl-1D-myo-inositol 3,5-bisphosphate <=> 1-Phosphatidyl-1D-myo-inositol 3-phosphate. ATP + 1-Phosphatidyl-1D-myo-inositol 3-phosphate <=> ADP + 1-Phosphatidyl-1D-myo-inositol 3,5-bisphosphate (R05802, EC 2.7.1.150). Catalysed by 1-phosphatidylinositol-3-phosphate 5-kinase: 127965603, 128019917.
  Sialyl-Tn antigen <=> Tn antigen. CMP-N-acetylneuraminate + Tn antigen <=> CMP + Sialyl-Tn antigen (R05911, EC 2.4.3.3). Catalysed by alpha-N-acetylgalactosaminide alpha-2,6-sialyltransferase (sialyltransferase 7A): 127969154, 128025201, st6galnac1.2.
  GT1aalpha <=> GD1a. CMP-N-acetylneuraminate + GD1a <=> CMP + GT1aalpha (R05945). Catalysed by N-acetylgalactosaminide alpha-2,6-sialyltransferase (sialyltransferase 7F): 127941449, 127986075.
  GQ1balpha <=> GT1b. CMP-N-acetylneuraminate + GT1b <=> CMP + GQ1balpha (R05951). Catalysed by N-acetylgalactosaminide alpha-2,6-sialyltransferase (sialyltransferase 7F): 127941449, 127986075.
  GD1a <=> GM1b. CMP-N-acetylneuraminate + GM1b <=> CMP + GD1a (R05959, EC 2.4.3.7). Catalysed by N-acetylgalactosaminide alpha-2,6-sialyltransferase (sialyltransferase 7C): st6galnac3; N-acetylgalactosaminide alpha-2,6-sialyltransferase (sialyltransferase 7D): st6galnac4; N-acetylgalactosaminide alpha-2,6-sialyltransferase (sialyltransferase 7E): 127951183, 127963742, 128018813, st6galnac5a (128025974); N-acetylgalactosaminide alpha-2,6-sialyltransferase (sialyltransferase 7F): 127941449, 127986075.
  Forssman antigen <=> Globoside. UDP-N-acetyl-D-galactosamine + Globoside <=> UDP + Forssman antigen (R05965, EC 2.4.1.88). Catalysed by globoside alpha-N-acetylgalactosaminyltransferase: 127957515, 127957517, 127957518, 127964073, 127964074, 127988020, 127988021, 128011636, 128011673, 128018117, 128018118, 128018438.
  Forssman antigen <=> Globoside. H2O + Forssman antigen <=> N-Acetyl-D-galactosamine + Globoside (R05966, EC 3.2.1.49). Catalysed by alpha-N-acetylgalactosaminidase: 127956248, 127979701, 128028905.
  Sialyl-3-paragloboside <=> IV3NeuAc,III3Fuc-nLc4Cer. GDP-L-fucose + Sialyl-3-paragloboside <=> GDP + IV3NeuAc,III3Fuc-nLc4Cer (R06075, EC 2.4.1.-). Catalysed by galactoside alpha-1,3-fucosyltransferase 7: 127941872, 127957459, 127986538.
  L-Allothreonine <=> Glycine. L-Allothreonine <=> Glycine + Acetaldehyde (R06171, EC 4.1.2.48). Catalysed by threonine aldolase: 127969548, 128025422.
  20-HETE <=> Arachidonate. Arachidonate + [Reduced NADPH---hemoprotein reductase] + Oxygen <=> 20-HETE + [Oxidized NADPH---hemoprotein reductase] + H2O (R07041, EC 1.14.14.80). Catalysed by long-chain fatty acid omega-monooxygenase: cyp2u1 (127948990).
  11H-14,15-EETA <=> 15(S)-HPETE. 15(S)-HPETE <=> 11H-14,15-EETA (R07043, EC 1.14.14.1). Catalysed by cytochrome P450 family 2 subfamily J: 127939007, 127939011, 127939012, 127944356, 127944764, 127956825.
  15(S)-HPETE <=> Arachidonate. Arachidonate + Oxygen <=> 15(S)-HPETE (R01593, EC 1.13.11.33). Catalysed by arachidonate 15-lipoxygenase (second type) / 8-lipoxygenase (S-type): 127934057, 128013818, 128014767.
  15(S)-HPETE <=> (15S)-15-Hydroxy-5,8,11-cis-13-trans-eicosatetraenoate. 2 Glutathione + 15(S)-HPETE <=> Glutathione disulfide + (15S)-15-Hydroxy-5,8,11-cis-13-trans-eicosatetraenoate + H2O (R07035, EC 1.11.1.12). Catalysed by phospholipid-hydroperoxide glutathione peroxidase: 127938347, gpx4a, gpx4b.
  15(S)-HPETE <=> 15H-11,12-EETA (R07042, EC 1.14.14.1). Catalysed by cytochrome P450 family 2 subfamily J: 127939007, 127939011, 127939012, 127944356, 127944764, 127956825.
  15H-11,12-EETA <=> 11,12,15-THETA. 15H-11,12-EETA + H2O <=> 11,12,15-THETA (R07044, EC 1.14.14.1). Catalysed by cytochrome P450 family 2 subfamily J: 127939007, 127939011, 127939012, 127944356, 127944764, 127956825.
  11H-14,15-EETA <=> 11,14,15-THETA. 11H-14,15-EETA + H2O <=> 11,14,15-THETA (R07045, EC 1.14.14.1). Catalysed by cytochrome P450 family 2 subfamily J: 127939007, 127939011, 127939012, 127944356, 127944764, 127956825.
  19(S)-HETE <=> Arachidonate. Arachidonate + [Reduced NADPH---hemoprotein reductase] + Oxygen <=> 19(S)-HETE + [Oxidized NADPH---hemoprotein reductase] + H2O (R07046, EC 1.14.14.1, 1.14.14.80). Catalysed by cytochrome P450 family 2 subfamily J: 127939007, 127939011, 127939012, 127944356, 127944764, 127956825; long-chain fatty acid omega-monooxygenase: cyp2u1.
  9(10)-EpOME <=> Linoleate. Linoleate + Oxygen + NADPH + H+ <=> 9(10)-EpOME + NADP+ + H2O (R07055, EC 1.14.14.1). Catalysed by cytochrome P450 family 2 subfamily J: 127939007, 127939011, 127939012, 127944356, 127944764, 127956825; cytochrome P450 family 3 subfamily A: 127949467, 127949468, 127951781, 127951782, 128018251.
  12(13)-EpOME <=> Linoleate. Linoleate + Oxygen + NADPH + H+ <=> 12(13)-EpOME + NADP+ + H2O (R07056, EC 1.14.14.1). Catalysed by cytochrome P450 family 2 subfamily J: 127939007, 127939011, 127939012, 127944356, 127944764, 127956825; cytochrome P450 family 3 subfamily A: 127949467, 127949468, 127951781, 127951782, 128018251.
  1-(1-Alkenyl)-sn-glycero-3-phosphoethanolamine <=> O-1-Alk-1-enyl-2-acyl-sn-glycero-3-phosphoethanolamine. O-1-Alk-1-enyl-2-acyl-sn-glycero-3-phosphoethanolamine + H2O <=> 1-(1-Alkenyl)-sn-glycero-3-phosphoethanolamine + Carboxylate (R07379, EC 3.1.1.4). Catalysed by secretory phospholipase A2: 127949236, pla2g10, 127963415, 127964176, 127970713, proca1, pla2g12a, 128018450, 128018451, pla2g3, 128026677, 128029355; phospholipase B1, membrane-associated: 127933494, 127938651, 127976371, si:dkey-177p2.18; cytosolic phospholipase A2: 127938002, 127951049, 127958220, 127958222, 127958226, 127975981, pla2g4f.2, 128014908, 128014909, 128014910, 128014911, 128015010, 128015011, 128015012, 128015013, 128027394, 128031646; calcium-independent phospholipase A2: 127943243, 127987925; HRAS-like suppressor 3: rarres3l, 127971758, 127978634, 128027025, 128027152, 128027155, 128027520.
  1-(1-Alkenyl)-sn-glycero-3-phosphoethanolamine <=> 1-(1-Alkenyl)-sn-glycerol. 1-(1-Alkenyl)-sn-glycero-3-phosphoethanolamine + H2O <=> 1-(1-Alkenyl)-sn-glycerol + Ethanolamine phosphate (R07380, EC 3.1.4.-). Catalysed by ectonucleotide pyrophosphatase/phosphodiesterase family member 6: 127971044, enpp6 (128027696).
  1-(1-Alkenyl)-sn-glycero-3-phosphoethanolamine <=> 1-(1-Alkenyl)-sn-glycero-3-phosphate. 1-(1-Alkenyl)-sn-glycero-3-phosphoethanolamine + H2O <=> 1-(1-Alkenyl)-sn-glycero-3-phosphate + Ethanolamine (R07388, EC 3.1.4.39). Catalysed by lysophospholipase D: 127953220.
  4-Fluoromuconolactone <=> 2-Maleylacetate. 4-Fluoromuconolactone + H2O <=> 2-Maleylacetate + Hydrofluoric acid (R08121, EC 3.1.1.45). Catalysed by carboxymethylenebutenolidase: cmbl.
  9-cis-Retinol <=> 9-cis-Retinal. 9-cis-Retinol + NAD+ <=> 9-cis-Retinal + NADH + H+ (R08382, EC 1.1.1.315). Catalysed by 11-cis-retinol dehydrogenase / 3alpha-hydroxysteroid dehydrogenase: 127942941, 127986955.
  9-cis-Retinal <=> 9-cis-Retinoic acid. 9-cis-Retinal + Oxygen + H2O <=> 9-cis-Retinoic acid + Hydrogen peroxide (R08384, EC 1.2.3.1). Catalysed by aldehyde oxidase: aox6, aox5.
  9-cis-Retinal <=> 9-cis-Retinoic acid. 9-cis-Retinal + NAD+ + H2O <=> 9-cis-Retinoic acid + NADH + H+ (R08385, EC 1.2.1.36). Catalysed by retinal dehydrogenase: aldh1a3, aldh1a2, 128016974, 128017389.
  9-cis-Retinol <=> 9-cis-Retinal. 9-cis-Retinol + NADP+ <=> 9-cis-Retinal + NADPH + H+ (R08383, EC 1.1.1.-). Catalysed by dehydrogenase/reductase SDR family member 4: dhrs4, 128017141; retinol dehydrogenase 12: 127945886, si:dkey-94e7.2, si:ch211-107o10.3, 127970104, crdhl, crdh, si:dkey-73n8.3, zgc:112332, 128013349, 128016980, 128026092.
  Allopregnanolone <=> 5alpha-Pregnane-3alpha,17alpha-diol-20-one. Allopregnanolone + [Reduced NADPH---hemoprotein reductase] + Oxygen <=> 5alpha-Pregnane-3alpha,17alpha-diol-20-one + [Oxidized NADPH---hemoprotein reductase] + H2O (R13213, EC 1.14.14.19). Catalysed by steroid 17alpha-monooxygenase / 17alpha-hydroxyprogesterone deacetylase: cyp17a1, 128012018.
  N-Acetyl-D-galactosamine <=> N-Acetyl-alpha-D-galactosamine 1-phosphate. N-Acetyl-D-galactosamine + ATP <=> N-Acetyl-alpha-D-galactosamine 1-phosphate + ADP (R08967, EC 2.7.1.157). Catalysed by N-acetylgalactosamine kinase: galk2 (127947047).
  Links Long-chain acyl-CoA and CoA. Long-chain acyl-CoA + H2O <=> Long-chain fatty acid + CoA (R09450, EC 3.1.2.2). Catalysed by acyl-coenzyme A thioesterase 1/2/4: acot20, acot19; acyl-coenzyme A thioesterase THEM4: them4 (127975085), 128030155; acyl-coenzyme A thioesterase 7: acot7, 128018200.
  Prostaglandin F2alpha <=> Prostaglandin H2. Thioredoxin + Prostaglandin H2 <=> Thioredoxin disulfide + Prostaglandin F2alpha (R09506, EC 1.11.1.20). Catalysed by prostamide/prostaglandin F2alpha synthase: prxl2b (128022057).
  FADH2 <=> FAD. FAD + NADPH + H+ <=> FADH2 + NADP+ (R09520, EC 1.5.1.30). Catalysed by biliverdin reductase / flavin reductase: 127934336, blvrb.
  Phosphatidylinositol-3,4,5-trisphosphate <=> 1-Phosphatidyl-1D-myo-inositol 3,4-bisphosphate. Phosphatidylinositol-3,4,5-trisphosphate + H2O <=> 1-Phosphatidyl-1D-myo-inositol 3,4-bisphosphate + Orthophosphate (R09827, EC 3.1.3.36, 3.1.3.86). Catalysed by inositol polyphosphate 5-phosphatase INPP5B/F: ocrl, 127974714, 128027195, 128030871; phosphatidylinositol-3,4,5-trisphosphate 5-phosphatase 1: 127959718, 128015564; phosphatidylinositol-3,4,5-trisphosphate 5-phosphatase 2: 127971345, 127972288, 128027227, 128029100; inositol polyphosphate 5-phosphatase INPP5E: 127958276, 127997215; synaptojanin: synj1, 128021173.
  Leukotriene C4 <=> Leukotriene D4. Leukotriene C4 + H2O <=> Leukotriene D4 + L-Glutamate (R09875, EC 3.4.19.14). Catalysed by gamma-glutamyltranspeptidase / glutathione hydrolase / leukotriene-C4 hydrolase: 127948937, 127964066, ggt1b, ggt5b, 127980758, ggt1a, ggt5a, 128020700.
  2,3-Epoxymenaquinone <=> Menaquinol. 2,3-Epoxymenaquinone + Gla protein + H2O <=> Menaquinol + Gla protein precursor + CO2 + Oxygen (R09991, EC 4.1.1.90). Catalysed by vitamin K-dependent gamma-carboxylase: ggcx.
  2,3-Epoxymenaquinone <=> Menaquinone. 2,3-Epoxymenaquinone + Dithiothreitol <=> Menaquinone + Oxidized dithiothreitol + H2O (R09992, EC 1.17.4.4). Catalysed by vitamin-K-epoxide reductase (warfarin-sensitive): 127958225, vkorc1, 128014907.
  Linamarin <=> Acetone cyanohydrin. Linamarin + H2O <=> Acetone cyanohydrin + beta-D-Glucose (R10040, EC 3.2.1.21). Catalysed by beta-glucosidase: 127962179.
  N-Acetylaspartylglutamate <=> N-Acetyl-L-aspartate. ATP + N-Acetyl-L-aspartate + L-Glutamate <=> ADP + Orthophosphate + N-Acetylaspartylglutamate (R10678, EC 6.3.2.41). Catalysed by beta-citrylglutamate/N-acetylaspartylglutamate synthase: 127964047, rimkla.
  Very-long-chain (3R)-3-hydroxyacyl-CoA <=> Very-long-chain 3-oxoacyl-CoA. Very-long-chain (3R)-3-hydroxyacyl-CoA + NADP+ <=> Very-long-chain 3-oxoacyl-CoA + NADPH + H+ (R10826, EC 1.1.1.330). Catalysed by 17beta-estradiol 17-dehydrogenase / very-long-chain 3-oxoacyl-CoA reductase: 127947266, hsd20b2, 127962458, 128003818, 128013701, 128017774.
  Very-long-chain (3R)-3-hydroxyacyl-CoA <=> Very-long-chain trans-2,3-dehydroacyl-CoA. Very-long-chain (3R)-3-hydroxyacyl-CoA <=> Very-long-chain trans-2,3-dehydroacyl-CoA + H2O (R10827, EC 4.2.1.134). Catalysed by very-long-chain (3R)-3-hydroxyacyl-CoA dehydratase: 127934305, hacd1 (127961380), 127964860, 127977696, hacd4 (128017267), 128020012.
  1-Phosphatidyl-1D-myo-inositol 3,5-bisphosphate <=> 1-Phosphatidyl-1D-myo-inositol 5-phosphate. 1-Phosphatidyl-1D-myo-inositol 3,5-bisphosphate + H2O <=> 1-Phosphatidyl-1D-myo-inositol 5-phosphate + Orthophosphate (R10928, EC 3.1.3.95). Catalysed by myotubularin: mtm1, 128017090, 128028901; myotubularin-related protein 1/2: 127942020, mtmr2 (127957527), mtmr1a (127961441), 127985396, 128011596; myotubularin-related protein 3/4: 127957142, 127957805, 127962979, 128014901, 128019026; myotubularin-related protein 6/7/8: mtmr6 (127946551), 127948766, mtmr8 (127957593), 127968921, 128012035, 128013015, 128027286; myotubularin-related protein 14: 127959632, 128015472.
  1-Phosphatidyl-1D-myo-inositol 5-phosphate <=> 1-Phosphatidyl-D-myo-inositol 4,5-bisphosphate. ATP + 1-Phosphatidyl-1D-myo-inositol 5-phosphate <=> ADP + 1-Phosphatidyl-D-myo-inositol 4,5-bisphosphate (R05803, EC 2.7.1.149). Catalysed by 1-phosphatidylinositol-5-phosphate 4-kinase: 127944503, 127946237, 127950407, pip4k2cb (127968122), 128011525, pip4k2aa (128013061), 128028047.
  (S)-2-Aminobutanoate <=> 2-Oxobutanoate. (S)-2-Aminobutanoate + 2-Oxoglutarate <=> 2-Oxobutanoate + L-Glutamate (R10991, EC 2.6.1.42). Catalysed by branched-chain amino acid aminotransferase: 127949023, 127953658, 127956780, 127974905.
  (S)-2-Aminobutanoate <=> 2-Oxobutanoate. L-Alanine + 2-Oxobutanoate <=> Pyruvate + (S)-2-Aminobutanoate (R10992, EC 2.6.1.44). Catalysed by alanine-glyoxylate transaminase / (R)-3-amino-2-methylpropionate-pyruvate transaminase: 127942278, agxt2.
  (S)-2-Aminobutanoate <=> gamma-L-Glutamyl-L-2-aminobutyrate. ATP + L-Glutamate + (S)-2-Aminobutanoate <=> ADP + Orthophosphate + gamma-L-Glutamyl-L-2-aminobutyrate (R10993, EC 6.3.2.2). Catalysed by glutamate---cysteine ligase catalytic subunit: gclc, 128026724; glutamate---cysteine ligase regulatory subunit: gclm, 128018849.
  gamma-L-Glutamyl-L-2-aminobutyrate <=> Ophthalmate. ATP + gamma-L-Glutamyl-L-2-aminobutyrate + Glycine <=> ADP + Orthophosphate + Ophthalmate (R10994, EC 6.3.2.3). Catalysed by glutathione synthase: gss.
  1-Phosphatidyl-1D-myo-inositol 3,5-bisphosphate <=> 1-Phosphatidyl-1D-myo-inositol 3-phosphate. 1-Phosphatidyl-1D-myo-inositol 3,5-bisphosphate + H2O <=> 1-Phosphatidyl-1D-myo-inositol 3-phosphate + Orthophosphate (R12124, EC 3.1.3.-). Catalysed by phosphatidylinositol 3,5-bisphosphate 5-phosphatase: fig4a (127938684).
  Polyprenol <=> Dolichol. Dolichol + NADP+ <=> Polyprenol + NADPH + H+ (R12299, EC 1.3.1.94). Catalysed by 3-oxo-5-alpha-steroid 4-dehydrogenase 3 / polyprenol reductase: 127938786, 127984218.
  Dolichol <=> Dolichyl phosphate. CTP + Dolichol <=> CDP + Dolichyl phosphate (R01018, EC 2.7.1.108). Catalysed by dolichol kinase: 127941669, 127986196.
  Dolichol <=> Dolichal. Dolichol + NADP+ <=> Dolichal + NADPH + H+ (R13403, EC 1.1.1.441). Catalysed by polyprenol dehydrogenase [NAD(P)H]: dhrsx (127949285).

Name of this pathway: Metabolic pathways - Carassius gibelio (silver crucian carp)
KEGG pathway cgib01100
